Vitamin B6 metabolism in Acinetobacter baumannii strain 470.1763
Subsystem of iCN718 strain model 470.1763, a genome-scale metabolic model of Acinetobacter baumannii strain 470.1763. It holds 11 reactions and 7 genes.

1. Erythrose 4-phosphate dehydrogenase, EC 1.2.1.72
   D-Erythrose 4-phosphate + H2O + NAD+ <-> 4-Phospho-D-erythronate + 2 H+ + NADH  (cytosol)
   Genes: ABAYE2594

2. Erythronate 4-phosphate (4per) dehydrogenase, EC 1.1.1.290
   4-Phospho-D-erythronate + NAD+ <-> H+ + NADH + 2-Oxo-3-hydroxy-4-phosphobutanoate  (cytosol)
   Genes: ABAYE0853

3. O-Phospho-4-hydroxy-L-threonine:2-oxoglutarate aminotransferase, EC 2.6.1.52
   L-Glutamate + 2-Oxo-3-hydroxy-4-phosphobutanoate <-> 2-Oxoglutarate + O-Phospho-4-hydroxy-L-threonine  (cytosol)
   Genes: ABAYE0877

4. 4-Hydroxy-L-threonine synthase, EC 4.2.3, 4.2.3.1
   H2O + O-Phospho-4-hydroxy-L-threonine -> 4-Hydroxy-L-threonine + Phosphate  (cytosol)
   Genes: ABAYE3531

5. HT44D
   H+ + NAD+ + O-Phospho-4-hydroxy-L-threonine -> 3-Amino-2-oxopropyl phosphate + CO2 + NADH  (cytosol)
   Genes: ABAYE0489

6. P5PSDP
   3-Amino-2-oxopropyl phosphate + 1-deoxy-D-xylulose 5-phosphate + NAD+ -> CO2 + 2 H2O + H+ + NADH + Pyridoxine 5'-phosphate + Phosphate  (cytosol)
   Genes: ABAYE0945

7. Pyridoxine 5'-phosphate oxidase, EC 1.4.3.5
   O2 + Pyridoxine 5'-phosphate -> Hydrogen peroxide + Pyridoxal 5'-phosphate  (cytosol)
   Genes: ABAYE0168

8. Pyridoxal 5-phosphate phosphatase, EC 3.1.3.74
   H2O + Pyridoxal 5'-phosphate -> Phosphate + Pyridoxal  (cytosol)

9. Pyridoxine oxidase, EC 1.1.3.12, 1.4.3.5
   O2 + Pyridoxine <-> Hydrogen peroxide + Pyridoxal  (cytosol)
   Genes: ABAYE0168

10. Pyridoxal oxidase, EC 1.4.3.5
   2 H2O + Ammonium + 0.5 O2 + Pyridoxal <-> 2 Hydrogen peroxide + Pyridoxamine  (cytosol)
   Genes: ABAYE0168

11. Pyridoxamine 5'-phosphate oxidase, EC 1.4.3.5
   H2O + O2 + Pyridoxamine 5'-phosphate -> Hydrogen peroxide + Ammonium + Pyridoxal 5'-phosphate  (cytosol)
   Genes: ABAYE0168